AGORA2 Bacillus cereus NVH0597 99: Purine catabolism
Organism: Bacillus cereus NVH0597 99
14 reactions and 29 genes.

1. 5aizc decarboxylase (5AIZCDC), EC 4.1.1.21
   5-amino-1-(5-phospho-D-ribosyl)imidazole-4-carboxylate + proton -> 5-amino-1-(5-phospho-D-ribosyl)imidazole + Carbon dioxide  (cytosol)
   Genes: (BC059799_RS14710 and BC059799_RS14715) or BC059799_RS14715 or BC059799_RS14710

2. 5-Hydroxyisourate amidohydrolase (5HISAH)
   5-Hydroxyisourate + Water <-> 5-Hydroxy-2-oxo-4-ureido-2,5-dihydro-1H-imidazole-5-carboxylate + proton  (cytosol)
   Genes: BC059799_RS07190 or WP_001108374.1 or WP_001991347.1

3. adenosine hydrolase (ADNUC), EC 3.2.2.8
   Adenosine + Water -> Adenine + D-ribose  (cytosol)
   Genes: BC059799_RS14015 or WP_001990122.1 or BC059799_RS25210 or BC059799_RS05680 or WP_001990432.1 or BC059799_RS12185

4. Purine-Nucleoside Phosphorylase (Deoxyadenosine) (PUNP2), EC 2.4.2.1
   2-deoxyadenosine + hydrogenphosphate <-> 2-Deoxy-D-ribose 1-phosphate + Adenine  (cytosol)
   Genes: (BC059799_RS08255 or BC059799_RS17275 or BC059799_RS10855 or BC059799_RS09865) or (WP_000110707.1 or WP_001078446.1)

5. Purine-Nucleoside Phosphorylase (Deoxyguanosine) (PUNP4), EC 2.4.2.1, 2.4.2.4
   Deoxyguanosine + hydrogenphosphate <-> 2-Deoxy-D-ribose 1-phosphate + Guanine  (cytosol)
   Genes: (BC059799_RS17275 or BC059799_RS10855 or BC059799_RS09865 or BC059799_RS08255) or (WP_000110707.1 or WP_001078446.1)

6. Purine-Nucleoside Phosphorylase (Deoxyinosine) (PUNP6), EC 2.4.2.1, 2.4.2.4
   Deoxyinosine + hydrogenphosphate <-> 2-Deoxy-D-ribose 1-phosphate + Hypoxanthine  (cytosol)
   Genes: (BC059799_RS17275 or BC059799_RS10855 or BC059799_RS09865 or BC059799_RS08255) or (WP_000110707.1 or WP_001078446.1)

7. Purine-Nucleoside Phosphorylase (Inosine) (PUNP5), EC 2.4.2.1, 2.4.2.15
   Inosine + hydrogenphosphate <-> Hypoxanthine + alpha-D-Ribose 1-phosphate  (cytosol)
   Genes: (BC059799_RS08255 or BC059799_RS10855 or BC059799_RS17275 or BC059799_RS09865) or (WP_001078446.1 or WP_000110707.1) or WP_001989924.1

8. Purine nucleoside:orthophosphate ribosyltransferase (PNSDOPRT)
   Nebularine + hydrogenphosphate <-> Purine + alpha-D-Ribose 1-phosphate  (cytosol)
   Genes: WP_001078446.1 or WP_000110707.1

9. Purine-Nucleoside Phosphorylase (Guanosine) (PUNP3), EC 2.4.2.1, 2.4.2.15
   Guanosine + hydrogenphosphate <-> Guanine + alpha-D-Ribose 1-phosphate  (cytosol)
   Genes: (BC059799_RS17275 or BC059799_RS10855 or BC059799_RS09865 or BC059799_RS08255) or (WP_001078446.1 or WP_000110707.1) or WP_001989924.1

10. Urate-3-ribonucleoside:orthophosphate D-ribosyltransferase (URNRT)
   hydrogenphosphate + Urate-3-ribonucleoside <-> alpha-D-Ribose 1-phosphate + Urate  (cytosol)
   Genes: BC059799_RS20655 or WP_001995447.1 or BC059799_RS08250 or WP_001243079.1

11. Allantoate amidinohydrolase (ALLTAH), EC 3.5.3.4
   allantoate + Water <-> (-)-Ureidoglycolate + Urea  (cytosol)
   Genes: WP_000399855.1

12. 5-Nucleotidase (IMP) (NTD11), EC 3.1.3.5, 3.1.3.99
   Water + IMP -> Inosine + hydrogenphosphate  (cytosol)
   Genes: BC059799_RS08325

13. Xanthine phosphoribosyltransferase, reversible (XPPTr), EC 2.4.2.22, 2.4.2.8
   Diphosphate + Xanthosine 5-phosphate <-> 5-Phospho-alpha-D-ribose 1-diphosphate + Xanthine  (cytosol)
   Genes: (BC059799_RS22190 or BC059799_RS23965) or (BC059799_RS09340 or WP_000866485.1)

14. Xanthine:Oxygen Oxidoreductase (r0504), EC 1.17.3.2
   Water + O2 + Xanthine -> Hydrogen peroxide + Urate  (cytosol)
   Genes: WP_001989425.1